One subsystem of AGORA2 Escherichia coli AI27, a genome-scale metabolic model of Escherichia coli AI27, version 2.01: 4 reactions and 6 genes.

1. Adenine Phosphoribosyltransferase, EC 2.4.2.7, 2.4.2.8
   Adenine + 5-Phospho-alpha-D-ribose 1-diphosphate -> AMP + Diphosphate  (cytosol)
   Genes: WP_000127356.1 or ECAI27_RS16015

2. Guanine Phosphoribosyltransferase, EC 2.4.2.22, 2.4.2.7, 2.4.2.8
   Guanine + 5-Phospho-alpha-D-ribose 1-diphosphate -> GMP + Diphosphate  (cytosol)
   Genes: ECAI27_RS07540 or ECAI27_RS05795

3. Hypoxanthine Phosphoribosyltransferase (Hypoxanthine), EC 2.4.2.8
   Hypoxanthine + 5-Phospho-alpha-D-ribose 1-diphosphate -> IMP + Diphosphate  (cytosol)
   Genes: ECAI27_RS07540

4. uracil phosphoribosyltransferase, EC 2.4.2.9
   5-Phospho-alpha-D-ribose 1-diphosphate + uracil -> Diphosphate + UMP  (cytosol)
   Genes: (WP_001295473.1 or ECAI27_RS19570) and unknown gene

Subsystem: Nucleotide salvage pathway